674529.279 (emmamglass/ProbioticsAndWomensHealth): Glycolysis / Gluconeogenesis
Organism: Bacteroides faecis
24 reactions and 47 genes.
The model file names no subsystems; reactions are grouped by the subsystem or pathway that their identifiers have in BiGG, VMH, KEGG or MetaCyc, so a group may be only a fragment of its pathway.
Identifiers like bth:BT_3532 are KEGG genes, often of other species, which seem to stand in for this genome's matching genes.

- D-Glucose ⇌ beta-D-Glucose in the cytosol. Aldose 1-epimerase (EC 5.1.3.3), encoded by bth:BT_3532 or btho:Btheta7330_00220 or pdn:HMPREF9137_1999 or btho:Btheta7330_03023 or btho:Btheta7330_04769 or bth:BT_0372.
- ATP + beta-D-Glucose ⇌ ADP + H+ + beta-D-Glucose 6-phosphate in the cytosol. Glucokinase (EC 2.7.1.1, 2.7.1.2), encoded by bth:BT_2493 or bcy:Bcer98_2991 or bth:BT_2430 or myl:C3E77_01360 or bth:BT_4654.
- D-glucose-6-phosphate ⇌ beta-D-Glucose 6-phosphate in the cytosol. Glucose-6-Phosphate Isomerase (EC 5.1.3.15, 5.3.1.9), encoded by bth:BT_2124.
- beta-D-Glucose 6-phosphate ⇌ D-fructose-6-phosphate in the cytosol. Glucose-6-Phosphate Isomerase (EC 5.3.1.9), encoded by bth:BT_2124.
- ATP + CoA + Acetate → Acetyl-CoA + PPi + AMP + H+ in the cytosol. Acetyl-Coa Synthetase (EC 6.2.1.1), encoded by bth:BT_3755 or rch:RUM_09930.
- Pyruvate + CoA + 2 Oxidizedferredoxin ⇌ CO2 + Acetyl-CoA + H+ + 2 Reducedferredoxin in the cytosol. pyruvate synthase (EC 1.2.7.-, 1.2.7.1), encoded by bxy:BXY_15350 or sazo:D1868_06305 or bcac:CGC64_02605 or bth:BT_2837 or bth:BT_1747 or bcac:CGC64_10290 or phy:AJ81_02945.
- ATP + CoA + Acetate ⇌ ADP + Phosphate + Acetyl-CoA in the cytosol. Acetate--Coa Ligase (Adp-Forming) (EC 6.2.1.13), encoded by tce:A3L02_04620.
- 3-Phosphoglycerate ⇌ 2-Phospho-D-glycerate in the cytosol. 2-Phospho-D-glycerate 2,3-phosphomutase (EC 5.4.2.1, 5.4.2.11, 5.4.2.12), encoded by bth:BT_1660 or rey:O5Y_10825 or bcac:CGC64_06550 or btho:Btheta7330_04882.
- 2-Phospho-D-glycerate ⇌ H2O + Phosphoenolpyruvate in the cytosol. 14-3-2-protein (EC 4.2.1.11), encoded by bcae:A4V03_04315.
- ADP + Phosphoenolpyruvate + H+ ⇌ ATP + Pyruvate in the cytosol. ATP:pyruvate 2-O-phosphotransferase (EC 2.7.1.40), encoded by bth:BT_2841.
- Pyruvate + TPP + H+ → CO2 + 2-Hydroxyethyl-ThPP in the cytosol. pyruvate dehydrogenase E1 component alpha subunit (EC 1.2.4.1, 2.2.1.6, 4.1.1.1), encoded by bth:BT_2076 or btho:Btheta7330_00966.
- ATP + Oxaloacetate ⇌ ADP + CO2 + Phosphoenolpyruvate in the cytosol. ATP:oxaloacetate carboxy-lyase (transphosphorylating) (EC 4.1.1.49), encoded by bxy:BXY_19220.
- Dihydrolipoamide-E + NAD ⇌ Enzyme N6-(lipoyl)lysine + NADH + H+ in the cytosol. Enzyme N6-(Dihydrolipoyl)Lysine:Nad+ Oxidoreductase; Dihydrolipoyl Dehydrogenase (EC 1.8.1.4), encoded by bth:BT_3186 or bxy:BXY_15190.
- H2O + Glucose-1-phosphate → Phosphate + ALPHA-D-GLUCOSE in the cytosol. Alpha-D-Glucose-1-Phosphate Phosphohydrolase (EC 3.1.3.10), encoded by bth:BT_2542.
- ATP + ALPHA-D-GLUCOSE ⇌ ADP + H+ + 6-O-phosphonato-alpha-D-glucopyranose in the cytosol. ATP:alpha-D-glucose 6-phosphotransferase (EC 2.7.1.1, 2.7.1.2), encoded by bth:BT_2493 or bcy:Bcer98_2991 or bth:BT_2430 or myl:C3E77_01360 or bth:BT_4654.
- 6-O-phosphonato-alpha-D-glucopyranose ⇌ 6-O-phosphonato-beta-D-fructofuranose in the cytosol. RXN-6182 (EC 5.3.1.9), encoded by bth:BT_2124.
- ATP + 6-O-phosphonato-beta-D-fructofuranose ⇌ 1,6-di-O-phosphonato-beta-D-fructofuranose + ADP + H+ in the cytosol. 6-phosphofructokinase (EC 2.7.1.11), encoded by bth:BT_2062 or bth:BT_3356.
- H2O + 1,6-di-O-phosphonato-beta-D-fructofuranose ⇌ Phosphate + 6-O-phosphonato-beta-D-fructofuranose in the cytosol. D-fructose 1,6-diphosphatase (EC 3.1.3.11), encoded by bth:BT_1228.
- 1,6-di-O-phosphonato-beta-D-fructofuranose ⇌ Glycerone-phosphate + Glyceraldehyde3-phosphate in the cytosol. 1,6-Diphosphofructose aldolase (EC 4.1.2.13), encoded by bth:BT_1691 or bth:BT_1659.
- Glyceraldehyde3-phosphate ⇌ Glycerone-phosphate in the cytosol. Triosephosphate Isomerase (EC 5.3.1.1), encoded by peo:AS203_08950 or bth:BT_3929.
- NAD + Phosphate + Glyceraldehyde3-phosphate ⇌ 1,3-Bisphospho-D-glycerate + NADH + H+ in the cytosol. 3-phosphoglyceraldehyde dehydrogenase (EC 1.2.1.12, 1.2.1.59), encoded by bth:BT_4263.
- ATP + 3-Phosphoglycerate ⇌ ADP + 1,3-Bisphospho-D-glycerate in the cytosol. 3-PGK (EC 2.7.2.3), encoded by dsd:GD606_04755 or bth:BT_1672.
- Glucose-1-phosphate ⇌ D-glucose-6-phosphate in the cytosol. Phosphoglucomutase (EC 5.4.2.2, 5.4.2.5), encoded by bth:BT_1548 or salx:SALLE_v1c03860.
- Ethanol + NAD ⇌ NADH + H+ + Acetaldehyde in the cytosol. ALCOHOL-DEHYDROG-RXN (EC 1.1.1.1, 1.1.1.71), encoded by bfr:BF1290.

Genes: bth:BT_3532, btho:Btheta7330_00220, pdn:HMPREF9137_1999, btho:Btheta7330_03023, btho:Btheta7330_04769, bth:BT_0372, bth:BT_3755, rch:RUM_09930, bxy:BXY_15350, sazo:D1868_06305, bcac:CGC64_02605, bth:BT_2837, bth:BT_1747, bcac:CGC64_10290, phy:AJ81_02945, bth:BT_1660, rey:O5Y_10825, bcac:CGC64_06550, btho:Btheta7330_04882, bth:BT_2076, btho:Btheta7330_00966, bth:BT_2062, bth:BT_3356, bth:BT_3186, bxy:BXY_15190, bth:BT_2841, peo:AS203_08950, bth:BT_3929, bth:BT_2542, bth:BT_1228, tce:A3L02_04620, bth:BT_2493, bcy:Bcer98_2991, bth:BT_2430, myl:C3E77_01360, bth:BT_4654, bth:BT_4263, bth:BT_1691, bth:BT_1659, dsd:GD606_04755, bth:BT_1672, bcae:A4V03_04315, bth:BT_2124, bth:BT_1548, salx:SALLE_v1c03860, bfr:BF1290, bxy:BXY_19220